A KEGG organism pathway
Organism: Ralstonia pseudosolanacearum FQY_4 (Prokaryotes > Bacteria > Betaproteobacteria > Ralstonia)
Genes are placed on KEGG's reference pathway by orthology. The organism may not use every step.

[Reaction sequence 1]
(1) Acetyl-CoA + Oxaloacetate <=> Citrate. Citrate + CoA <=> Acetyl-CoA + H2O + Oxaloacetate (R00351, EC 2.3.3.1). Catalysed by citrate synthase: F504_1940.
(2) Citrate <=> cis-Aconitate. Citrate <=> cis-Aconitate + H2O (R01325, EC 4.2.1.3). Catalysed by aconitate hydratase: F504_1953, F504_3774; aconitate hydratase 2 / 2-methylisocitrate dehydratase: F504_3776.
(3) cis-Aconitate <=> Isocitrate. Isocitrate <=> cis-Aconitate + H2O (R01900, EC 4.2.1.3). Catalysed by aconitate hydratase: F504_1953, F504_3774; aconitate hydratase 2 / 2-methylisocitrate dehydratase: F504_3776.
(4) Isocitrate => Glyoxylate. Isocitrate <=> Succinate + Glyoxylate (R00479, EC 4.1.3.1). Catalysed by isocitrate/methylisocitrate lyase: F504_1401.
(5) Acetyl-CoA + Glyoxylate <=> (S)-Malate. (S)-Malate + CoA <=> Acetyl-CoA + H2O + Glyoxylate (R00472, EC 2.3.3.9). Catalysed by malate synthase: F504_1406.
(6) (S)-Malate <=> Oxaloacetate. (S)-Malate + NAD+ <=> Oxaloacetate + NADH + H+ (R00342, EC 1.1.1.37). Catalysed by malate dehydrogenase: F504_1948.

[Further reactions]
* Acetyl-CoA => Acetoacetyl-CoA. 2 Acetyl-CoA <=> CoA + Acetoacetyl-CoA (R00238, EC 2.3.1.9). Catalysed by acetyl-CoA C-acetyltransferase: F504_294, F504_1699, F504_1704, F504_1628.
* Acetoacetyl-CoA => (R)-3-Hydroxybutanoyl-CoA. (R)-3-Hydroxybutanoyl-CoA + NADP+ <=> Acetoacetyl-CoA + NADPH + H+ (R01977, EC 1.1.1.36). Catalysed by acetoacetyl-CoA reductase: F504_1703.
* 2-Phosphoglycolate => Glycolate. 2-Phosphoglycolate + H2O <=> Glycolate + Orthophosphate (R01334, EC 3.1.3.18). Catalysed by phosphoglycolate phosphatase: F504_592, F504_3882, F504_1010, F504_2808.
* Glycolate + Oxygen <=> Glyoxylate + Hydrogen peroxide (R00475, EC 1.1.3.15). Catalysed by glycolate dehydrogenase FAD-linked subunit: F504_2568; glycolate dehydrogenase FAD-binding subunit: F504_2569; glycolate dehydrogenase iron-sulfur subunit: F504_2570.
* Hydrogen peroxide => Oxygen. 2 Hydrogen peroxide <=> Oxygen + 2 H2O (R00009, EC 1.11.1.6). Catalysed by catalase: F504_5051.
* Glycine => L-Serine. 5,10-Methylenetetrahydrofolate + Glycine + H2O <=> Tetrahydrofolate + L-Serine (R00945, EC 2.1.2.1). Catalysed by glycine hydroxymethyltransferase: F504_747.
* Hydroxypyruvate => D-Glycerate. D-Glycerate + NAD+ <=> Hydroxypyruvate + NADH + H+ (R01388, EC 1.1.1.81). Catalysed by glyoxylate/hydroxypyruvate/2-ketogluconate reductase: F504_4257, F504_1001; glyoxylate/hydroxypyruvate reductase: F504_278.
* Hydroxypyruvate => D-Glycerate. D-Glycerate + NADP+ <=> Hydroxypyruvate + NADPH + H+ (R01392, EC 1.1.1.79, 1.1.1.81). Catalysed by glyoxylate/hydroxypyruvate/2-ketogluconate reductase: F504_4257, F504_1001; glyoxylate/hydroxypyruvate reductase: F504_278.
* Glycine => Ammonia. Glycine + Tetrahydrofolate + NAD+ <=> 5,10-Methylenetetrahydrofolate + Ammonia + CO2 + NADH + H+ (R01221, EC 1.4.1.27). Catalysed by glycine cleavage system P protein (glycine dehydrogenase): F504_3342; dihydrolipoyl dehydrogenase: F504_1300, F504_1737; glycine cleavage system T protein (aminomethyltransferase): F504_3340; glycine cleavage system H protein: F504_3341.
* Glyoxylate => 2-Hydroxy-3-oxopropanoate. 2 Glyoxylate <=> 2-Hydroxy-3-oxopropanoate + CO2 (R00013, EC 4.1.1.47). Catalysed by tartronate-semialdehyde synthase: F504_3326.
* Formate <=> CO2. Formate + NAD+ <=> H+ + CO2 + NADH (R00519, EC 1.17.1.9). Catalysed by formate dehydrogenase major subunit: F504_2333; formate dehydrogenase iron-sulfur subunit: F504_2332; formate dehydrogenase subunit gamma: F504_2330.
* Glycolate <=> Glyoxylate. Glycolate + NADP+ <=> Glyoxylate + NADPH + H+ (R00465, EC 1.1.1.79). Catalysed by glyoxylate/hydroxypyruvate/2-ketogluconate reductase: F504_4257, F504_1001; glyoxylate/hydroxypyruvate reductase: F504_278.
* Glycolate => Glyoxylate. Glycolate + Acceptor <=> Glyoxylate + Reduced acceptor (R00476, EC 1.1.99.14). Catalysed by glycolate dehydrogenase FAD-linked subunit: F504_2568; glycolate dehydrogenase FAD-binding subunit: F504_2569; glycolate dehydrogenase iron-sulfur subunit: F504_2570.
* L-Glutamate => L-Glutamine. ATP + L-Glutamate + Ammonia <=> ADP + Orthophosphate + L-Glutamine (R00253, EC 6.3.1.2). Catalysed by glutamine synthetase: F504_4331.
* Hydroxypyruvate <=> 2-Hydroxy-3-oxopropanoate (R01394, EC 5.3.1.22). Catalysed by hydroxypyruvate isomerase: F504_3327.
* D-Glycerate <=> 2-Hydroxy-3-oxopropanoate. D-Glycerate + NAD+ <=> 2-Hydroxy-3-oxopropanoate + NADH + H+ (R01745, EC 1.1.1.60). Catalysed by 2-hydroxy-3-oxopropionate reductase: F504_3328, F504_2388.
* D-Glycerate <=> 2-Hydroxy-3-oxopropanoate. D-Glycerate + NADP+ <=> 2-Hydroxy-3-oxopropanoate + NADPH + H+ (R01747, EC 1.1.1.60). Catalysed by 2-hydroxy-3-oxopropionate reductase: F504_3328, F504_2388.
* D-Glycerate => 2-Phospho-D-glycerate. D-Glycerate + ATP <=> 2-Phospho-D-glycerate + ADP (R08572, EC 2.7.1.165). Catalysed by glycerate 2-kinase: F504_4916, F504_515.
* Acetate => Acetyl-CoA. ATP + Acetate + CoA <=> AMP + Diphosphate + Acetyl-CoA (R00235, EC 6.2.1.1). Catalysed by acetyl-CoA synthetase: F504_1898, F504_4761, F504_4573.
* 4-Hydroxy-2-oxoglutarate <=> Pyruvate + Glyoxylate (R00470, EC 4.1.3.42). Catalysed by 2-dehydro-3-deoxyphosphogluconate aldolase / (4S)-4-hydroxy-2-oxoglutarate aldolase: F504_4686.
* N-Formylderivatives => Formate. 10-Formyltetrahydrofolate + H2O <=> Formate + Tetrahydrofolate (R00944, EC 3.5.1.10). Catalysed by formyltetrahydrofolate deformylase: F504_1872, F504_1077.
* N-Formylderivatives => Formate. L-Formylkynurenine + H2O <=> Formate + L-Kynurenine (R01959, EC 3.5.1.9). Catalysed by arylformamidase: F504_780.
* meso-Tartaric acid <=> 2-Hydroxy-3-oxosuccinate. meso-Tartaric acid + NAD+ <=> 2-Hydroxy-3-oxosuccinate + NADH + H+ (R02545, EC 1.1.1.93). Catalysed by tartrate dehydrogenase/decarboxylase / D-malate dehydrogenase: F504_514, F504_4207, F504_5082.
* (R,R)-Tartaric acid <=> 2-Hydroxy-3-oxosuccinate. (R,R)-Tartaric acid + NAD+ <=> 2-Hydroxy-3-oxosuccinate + NADH + H+ (R06180, EC 1.1.1.93). Catalysed by tartrate dehydrogenase/decarboxylase / D-malate dehydrogenase: F504_514, F504_4207, F504_5082.

The pathway described above: Glyoxylate and dicarboxylate metabolism - Ralstonia pseudosolanacearum FQY_4
KEGG pathway rse00630
Class: Metabolism > Carbohydrate metabolism

[Modules complete in this genome]
* Glyoxylate cycle (M00012)
* Glycine cleavage system (M00621)
